# Toluene degradation - Klebsiella sp. X13
KEGG pathway rao00623
Organism: Klebsiella sp. X13 (Prokaryotes > Bacteria > Enterobacteria > Klebsiella)
The steps and any description are KEGG's general ones. This genome's genes are matched to them by orthology.
Class: Metabolism > Xenobiotics biodegradation and metabolism

[Reactions]
  Benzaldehyde => Benzoate. Benzaldehyde + NAD+ + H2O <=> Benzoate + NADH + H+ (R01419, EC 1.2.1.28). Catalysed by benzaldehyde dehydrogenase (NAD): DSD31_13675.
  3-Hydroxybenzaldehyde => 3-Hydroxybenzoate. 3-Hydroxybenzaldehyde + NAD+ + H2O <=> 3-Hydroxybenzoate + NADH + H+ (R07667, EC 1.2.1.28). Catalysed by benzaldehyde dehydrogenase (NAD): DSD31_13675.
  4-Hydroxybenzaldehyde => 4-Hydroxybenzoate. 4-Hydroxybenzaldehyde + NAD+ + H2O <=> 4-Hydroxybenzoate + NADH + H+ (R01293, EC 1.2.1.28). Catalysed by benzaldehyde dehydrogenase (NAD): DSD31_13675.
  4-Methylcatechol => 3-Methyl-cis,cis-hexadienedioate. 4-Methylcatechol + Oxygen <=> 3-Methyl-cis,cis-hexadienedioate (R05299, EC 1.13.11.1). Catalysed by catechol 1,2-dioxygenase: catA (DSD31_13395).
  3-Methyl-cis,cis-hexadienedioate => 4-Methylmuconolactone. 4-Methylmuconolactone <=> 3-Methyl-cis,cis-hexadienedioate (R05300, EC 5.5.1.1). Catalysed by muconate cycloisomerase: DSD31_13405.
  3-Methyl-cis,cis-hexadienedioate <=> 3-Methylmuconolactone (R09229, EC 5.5.1.1). Catalysed by muconate cycloisomerase: DSD31_13405.
  3-Chloro-2-methyldienelactone => 3-Chloro-2-methylmaleylacetate. 3-Chloro-2-methyldienelactone + H2O <=> 3-Chloro-2-methylmaleylacetate (R09220, EC 3.1.1.45). Catalysed by carboxymethylenebutenolidase: DSD31_03680, DSD31_24745.
  2-Chloro-5-methyl-cis-dienelactone => 2-Chloro-5-methylmaleylacetate. 2-Chloro-5-methyl-cis-dienelactone + H2O <=> 2-Chloro-5-methylmaleylacetate (R09222, EC 3.1.1.45). Catalysed by carboxymethylenebutenolidase: DSD31_03680, DSD31_24745.
